Others in Salmonella enterica subsp enterica serovar Enteritidis str CDC 2010K 1445
Subsystem of AGORA2 Salmonella enterica subsp enterica serovar Enteritidis str CDC 2010K 1445, a genome-scale metabolic model of Salmonella enterica subsp enterica serovar Enteritidis str CDC 2010K 1445, version 2.01. It holds 5 reactions and 6 genes.

1. Carnityl-CoA dehydratse, EC 4.2.1.149
   L-Carnitinyl-CoA <=> crotonobetainyl-CoA + H2O  (cytosol)
   Genes: SEEE1445_RS38670
   MetaNetX MNXR20191

2. 2,3-dihydroxybenzoate adenylate synthase, EC 2.7.7.58
   2,3-Dihydroxybenzoate + ATP + H+ => (2,3-Dihydroxybenzoyl)adenylate + Diphosphate  (cytosol)
   Genes: SEEE1445_RS44135
   MetaNetX MNXR1543

3. NADPH protein-disulfide oxidoreductase
   NADP+ + Protein dithiol <=> H+ + NADPH + Protein disulfide  (cytosol)
   Genes: SEEE1445_RS41420
   MetaNetX MNXR7442

4. Tricarballylate oxidase
   Ubiquinone-8 + Tricarballylate => cis-Aconitate + Ubiquinol-8  (cytosol)
   Genes: SEEE1445_RS24015 and SEEE1445_RS24010
   MetaNetX MNXR80843

5. Peptide-methionine thioredoxin-disulfide S-oxidoreductase
   H2O + Peptide-L-methionine + Oxidized thioredoxin <=> Peptide-L-methionine (R)-S-oxide + Reduced thioredoxin  (cytosol)
   Genes: SEEE1445_RS34050
   MetaNetX MNXR85179

Genes: SEEE1445_RS38670, SEEE1445_RS44135, SEEE1445_RS41420, SEEE1445_RS24015, SEEE1445_RS24010, SEEE1445_RS34050